One subsystem of BiGGr 37762_6, a genome-scale metabolic model of Escherichia coli B (genome 37762.6): 301 reactions and 269 genes (part 2 of 2).
The model file names no subsystems; reactions are grouped by the subsystem or pathway that their identifiers have in BiGG, VMH, KEGG or MetaCyc, so a group may be only a fragment of its pathway.

160. isethionate transport via ABC system (periplasm)
   ATP(4-) [cytosol] + water [cytosol] + isethionate [periplasm] -> ADP(3-) [cytosol] + hydron [cytosol] + isethionate [cytosol] + hydrogenphosphate [cytosol]
   Genes: (KJKPBCMM_01051 and KJKPBCMM_01052 and KJKPBCMM_01053) or (KJKPBCMM_01767 and KJKPBCMM_01768 and KJKPBCMM_01770)

161. Na+/myo-inositol symporter (periplasm)
   myo-inositol [periplasm] + sodium(1+) [periplasm] -> myo-inositol [cytosol] + sodium(1+) [cytosol]
   Genes: KJKPBCMM_04393

162. L-methionine R-oxide transport via ABC system (periplasm)
   ATP(4-) [cytosol] + water [cytosol] + L-methionine (R)-S-oxide [periplasm] -> ADP(3-) [cytosol] + hydron [cytosol] + L-methionine (R)-S-oxide [cytosol] + hydrogenphosphate [cytosol]

163. methanesulfonate transport via ABC system (periplasm)
   ATP(4-) [cytosol] + water [cytosol] + methanesulfonate [periplasm] -> ADP(3-) [cytosol] + hydron [cytosol] + methanesulfonate [cytosol] + hydrogenphosphate [cytosol]
   Genes: KJKPBCMM_01767 and KJKPBCMM_01770 and KJKPBCMM_01768

164. maltose transport via ABC system (periplasm), EC 3.6.3.19
   ATP(4-) [cytosol] + water [cytosol] + maltose [periplasm] -> ADP(3-) [cytosol] + hydron [cytosol] + maltose [cytosol] + hydrogenphosphate [cytosol]
   Genes: KJKPBCMM_00351 and KJKPBCMM_00354 and KJKPBCMM_00350 and KJKPBCMM_00352

165. Mannose-6-phosphate transport via phosphate antiport (periplasm)
   alpha-D-mannose 6-phosphate(2-) [periplasm] + 2 hydrogenphosphate [cytosol] -> alpha-D-mannose 6-phosphate(2-) [cytosol] + 2 hydrogenphosphate [periplasm]
   Genes: KJKPBCMM_04380

166. 2-O-alpha-mannosyl-D-glycerate transport via PEP:Pyr PTS (periplasm)
   2-(alpha-D-mannosyl)-D-glycerate [periplasm] + phosphonatoenolpyruvate [cytosol] -> 2-O-(6-phospho-alpha-D-mannosyl)-D-glycerate [cytosol] + pyruvate [cytosol]
   Genes: KJKPBCMM_03140 and KJKPBCMM_01421 and KJKPBCMM_03141

167. Cobinamide transport via ABC system (uptake, periplasm), EC 3.6.3.33
   ATP(4-) [cytosol] + cobinamide [periplasm] + water [cytosol] -> ADP(3-) [cytosol] + cobinamide [cytosol] + hydron [cytosol] + hydrogenphosphate [cytosol]
   Genes: KJKPBCMM_02507 and KJKPBCMM_00880 and KJKPBCMM_02505

168. mannitol transport via PEP:Pyr PTS (periplasm)
   D-mannitol [periplasm] + phosphonatoenolpyruvate [cytosol] -> D-mannitol 1-phosphate(2-) [cytosol] + pyruvate [cytosol]
   Genes: (KJKPBCMM_03140 and KJKPBCMM_04291 and KJKPBCMM_03141) or (KJKPBCMM_03140 and KJKPBCMM_03573 and KJKPBCMM_03574 and KJKPBCMM_03141) or (KJKPBCMM_03140 and KJKPBCMM_03394 and KJKPBCMM_03392 and KJKPBCMM_03393 and KJKPBCMM_03141)

169. NMN permease (periplasm)
   NMN(-) [periplasm] -> NMN(-) [cytosol]
   Genes: KJKPBCMM_01442

170. Pantothenate sodium symporter (periplasm)
   sodium(1+) [periplasm] + (R)-pantothenate [periplasm] -> sodium(1+) [cytosol] + (R)-pantothenate [cytosol]
   Genes: KJKPBCMM_03934

171. L-proline transport via ABC system (periplasm)
   ATP(4-) [cytosol] + water [cytosol] + L-proline [periplasm] -> ADP(3-) [cytosol] + hydron [cytosol] + hydrogenphosphate [cytosol] + L-proline [cytosol]
   Genes: KJKPBCMM_03367 and KJKPBCMM_03368 and KJKPBCMM_03369

172. Na+/Proline-L symporter (periplasm)
   sodium(1+) [periplasm] + L-proline [periplasm] -> sodium(1+) [cytosol] + L-proline [cytosol]
   Genes: KJKPBCMM_01851

173. putrescine transport via ABC system (periplasm), EC 3.6.3.31
   ATP(4-) [cytosol] + water [cytosol] + 1,4-butanediammonium [periplasm] -> ADP(3-) [cytosol] + hydron [cytosol] + hydrogenphosphate [cytosol] + 1,4-butanediammonium [cytosol]
   Genes: (KJKPBCMM_01689 and KJKPBCMM_01690 and KJKPBCMM_01692 and KJKPBCMM_01691) or (KJKPBCMM_02237 and KJKPBCMM_02239 and KJKPBCMM_02238 and KJKPBCMM_02240) or (KJKPBCMM_01957 and KJKPBCMM_01958 and KJKPBCMM_01956 and KJKPBCMM_01955)

174. Adenosylcobalamin transport via ABC system (periplasm)
   cobamamide [periplasm] + ATP(4-) [cytosol] + water [cytosol] -> cobamamide [cytosol] + ADP(3-) [cytosol] + hydron [cytosol] + hydrogenphosphate [cytosol]
   Genes: KJKPBCMM_02505 and KJKPBCMM_00880 and KJKPBCMM_02507

175. L-carnitine transport via ABC system (periplasm)
   ATP(4-) [cytosol] + (R)-carnitine [periplasm] + water [cytosol] -> ADP(3-) [cytosol] + (R)-carnitine [cytosol] + hydron [cytosol] + hydrogenphosphate [cytosol]
   Genes: KJKPBCMM_03369 and KJKPBCMM_03367 and KJKPBCMM_03368

176. crotonobetaine transport via ABC system (periplasm)
   ATP(4-) [cytosol] + (E)-4-(trimethylammonio)but-2-enoate [periplasm] + water [cytosol] -> ADP(3-) [cytosol] + (E)-4-(trimethylammonio)but-2-enoate [cytosol] + hydron [cytosol] + hydrogenphosphate [cytosol]
   Genes: KJKPBCMM_03368 and KJKPBCMM_03367 and KJKPBCMM_03369

177. D-ribose transport via ABC system (periplasm), EC 3.6.3.17
   ATP(4-) [cytosol] + water [cytosol] + D-ribofuranose [periplasm] -> ADP(3-) [cytosol] + hydron [cytosol] + hydrogenphosphate [cytosol] + D-ribofuranose [cytosol]
   Genes: (KJKPBCMM_00557 and KJKPBCMM_00555 and KJKPBCMM_00556 and KJKPBCMM_00558) or (KJKPBCMM_00050 and KJKPBCMM_00051 and KJKPBCMM_00049 and KJKPBCMM_00048) or (KJKPBCMM_00413 and KJKPBCMM_00411 and KJKPBCMM_00412)

178. Glycerol-3-phosphate : phosphate antiporter (periplasm)
   sn-glycerol 3-phosphate(2-) [periplasm] + hydrogenphosphate [cytosol] -> sn-glycerol 3-phosphate(2-) [cytosol] + hydrogenphosphate [periplasm]
   Genes: KJKPBCMM_02983

179. glycolate transport via sodium symport (periplasm)
   glycolate [periplasm] + sodium(1+) [periplasm] -> glycolate [cytosol] + sodium(1+) [cytosol]
   Genes: KJKPBCMM_00390

180. glycerol transport via channel (periplasm)
   glycerol [cytosol] <-> glycerol [periplasm]
   Genes: KJKPBCMM_00244

181. H2O transport via diffusion (periplasm)
   water [periplasm] <-> water [cytosol]
   Genes: KJKPBCMM_01710

182. L-glutamine transport via ABC system (periplasm), EC 3.6.3.21
   ATP(4-) [cytosol] + L-glutamine [periplasm] + water [cytosol] -> ADP(3-) [cytosol] + L-glutamine [cytosol] + hydron [cytosol] + hydrogenphosphate [cytosol]
   Genes: KJKPBCMM_01617 and KJKPBCMM_01615 and KJKPBCMM_01616

183. L-glutamate transport via ABC system (periplasm), EC 3.6.3.21
   ATP(4-) [cytosol] + L-glutamate(1-) [periplasm] + water [cytosol] -> ADP(3-) [cytosol] + L-glutamate(1-) [cytosol] + hydron [cytosol] + hydrogenphosphate [cytosol]
   Genes: KJKPBCMM_01345 and KJKPBCMM_01347 and KJKPBCMM_01346 and KJKPBCMM_01344

184. L-histidine transport via ABC system (periplasm), EC 3.6.3.21
   ATP(4-) [cytosol] + water [cytosol] + L-histidine zwitterion [periplasm] -> ADP(3-) [cytosol] + hydron [cytosol] + L-histidine zwitterion [cytosol] + hydrogenphosphate [cytosol]
   Genes: KJKPBCMM_03049 and KJKPBCMM_03048 and KJKPBCMM_03050 and KJKPBCMM_03051

185. Na+/glutamate symport (periplasm)
   L-glutamate(1-) [periplasm] + sodium(1+) [periplasm] -> L-glutamate(1-) [cytosol] + sodium(1+) [cytosol]
   Genes: KJKPBCMM_04349

186. Glyceraldehyde facilitated diffusion (periplasm)
   D-glyceraldehyde [periplasm] <-> D-glyceraldehyde [cytosol]
   Genes: KJKPBCMM_00244

187. D-glucose transport via PEP:Pyr PTS (periplasm)
   D-glucopyranose [periplasm] + phosphonatoenolpyruvate [cytosol] -> D-glucopyranose 6-phosphate(2-) [cytosol] + pyruvate [cytosol]
   Genes: (KJKPBCMM_02414 and KJKPBCMM_03140 and KJKPBCMM_03142 and KJKPBCMM_03141) or (KJKPBCMM_01930 and KJKPBCMM_03141 and KJKPBCMM_03140 and KJKPBCMM_03142) or (KJKPBCMM_02619 and KJKPBCMM_03140 and KJKPBCMM_02618 and KJKPBCMM_02617 and KJKPBCMM_03141)

188. Urea transport via facilitate diffusion (periplasm)
   carbamimidic acid [periplasm] <-> carbamimidic acid [cytosol]
   Genes: KJKPBCMM_00244

189. sn-Glycerol 3-phosphate transport via ABC system (periplasm), EC 3.6.3.20
   ATP(4-) [cytosol] + sn-glycerol 3-phosphate(2-) [periplasm] + water [cytosol] -> ADP(3-) [cytosol] + sn-glycerol 3-phosphate(2-) [cytosol] + hydron [cytosol] + hydrogenphosphate [cytosol]
   Genes: KJKPBCMM_04131 and KJKPBCMM_04130 and KJKPBCMM_04132 and KJKPBCMM_04129

190. D-galactose transport via ABC system (periplasm), EC 3.6.3.17
   ATP(4-) [cytosol] + alpha-D-galactose [periplasm] + water [cytosol] -> ADP(3-) [cytosol] + alpha-D-galactose [cytosol] + hydron [cytosol] + hydrogenphosphate [cytosol]
   Genes: (KJKPBCMM_02891 and KJKPBCMM_02892 and KJKPBCMM_02893) or (KJKPBCMM_00555 and KJKPBCMM_00557 and KJKPBCMM_00556 and KJKPBCMM_00558)

191. arsenite efflux via ATP hydrolysis (periplasm), EC 3.6.3.16
   arsenite(3-) [cytosol] + ATP(4-) [cytosol] + water [cytosol] -> ADP(3-) [cytosol] + arsenite(3-) [periplasm] + hydron [cytosol] + hydrogenphosphate [cytosol]
   Genes: KJKPBCMM_04182

192. cellobiose transport via PEP:Pyr PTS
   cellobiose [extracellular space] + phosphonatoenolpyruvate [cytosol] -> 6-phosphonato-beta-D-glucosyl-(1->4)-D-glucose(2-) [cytosol] + pyruvate [cytosol]
   Genes: (KJKPBCMM_03405 and KJKPBCMM_03141 and KJKPBCMM_03140) or (KJKPBCMM_03141 and KJKPBCMM_02536 and KJKPBCMM_02535 and KJKPBCMM_02534 and KJKPBCMM_03140)

193. D-mannose transport via PEP:Pyr PTS (periplasm)
   D-mannopyranose [periplasm] + phosphonatoenolpyruvate [cytosol] -> alpha-D-mannose 6-phosphate(2-) [cytosol] + pyruvate [cytosol]
   Genes: KJKPBCMM_02619 and KJKPBCMM_02618 and KJKPBCMM_02617 and KJKPBCMM_03141 and KJKPBCMM_03140

194. maltose transport via PEP:Pyr PTS (periplasm)
   maltose [periplasm] + phosphonatoenolpyruvate [cytosol] -> alpha-maltose 6'-phosphate(2-) [cytosol] + pyruvate [cytosol]
   Genes: KJKPBCMM_02414 and KJKPBCMM_03142 and KJKPBCMM_03140 and KJKPBCMM_03141

195. D-cysteine uptake via ABC system (periplasm)
   ATP(4-) [cytosol] + D-cysteine zwitterion [periplasm] + water [cytosol] -> ADP(3-) [cytosol] + D-cysteine zwitterion [cytosol] + hydron [cytosol] + hydrogenphosphate [cytosol]

196. D-glucose transport via ABC system (periplasm), EC 3.6.3.17
   ATP(4-) [cytosol] + D-glucopyranose [periplasm] + water [cytosol] -> ADP(3-) [cytosol] + D-glucopyranose [cytosol] + hydron [cytosol] + hydrogenphosphate [cytosol]
   Genes: KJKPBCMM_02892 and KJKPBCMM_02891 and KJKPBCMM_02893

197. O-Acetyl-L-serine export via facilitated transport
   O-acetyl-L-serine [cytosol] -> O-acetyl-L-serine [periplasm]
   Genes: KJKPBCMM_03301 or KJKPBCMM_02334

198. sn-glycerol-3-phosphoglycerol transport via ABC system (periplasm)
   ATP(4-) [cytosol] + sn-glycero-3-phosphoglycerol(1-) [periplasm] + water [cytosol] -> ADP(3-) [cytosol] + sn-glycero-3-phosphoglycerol(1-) [cytosol] + hydron [cytosol] + hydrogenphosphate [cytosol]
   Genes: KJKPBCMM_04129 and KJKPBCMM_04130 and KJKPBCMM_04132 and KJKPBCMM_04131

199. sn-glycerol-3-phosphoethanolamine transport via ABC system (periplasm)
   ATP(4-) [cytosol] + 1-(sn-glycero-3-O-phosphonato)-1D-myo-inositol [periplasm] + water [cytosol] -> ADP(3-) [cytosol] + 1-(sn-glycero-3-O-phosphonato)-1D-myo-inositol [cytosol] + hydron [cytosol] + hydrogenphosphate [cytosol]
   Genes: KJKPBCMM_04129 and KJKPBCMM_04130 and KJKPBCMM_04132 and KJKPBCMM_04131

200. sn-glycerol-3-phosphoserine transport via ABC system (periplasm)
   ATP(4-) [cytosol] + sn-glycero-3-phosphoserine(1-) [periplasm] + water [cytosol] -> ADP(3-) [cytosol] + sn-glycero-3-phosphoserine(1-) [cytosol] + hydron [cytosol] + hydrogenphosphate [cytosol]
   Genes: KJKPBCMM_04129 and KJKPBCMM_04130 and KJKPBCMM_04132 and KJKPBCMM_04131

201. phosphatidate transport via ABC system (n-C16:0, periplasm)
   ATP(4-) [cytosol] + water [cytosol] + 1,2-dihexadecanoyl-sn-glycerol-3-phosphate(2-) [cytosol] -> ADP(3-) [cytosol] + hydron [cytosol] + 1,2-dihexadecanoyl-sn-glycerol-3-phosphate(2-) [periplasm] + hydrogenphosphate [cytosol]
   Genes: KJKPBCMM_01748

202. D-alanyl-D-alanine (DalaDala) transport via ABC system (periplasm)
   D-alanyl-D-alanine zwitterion [periplasm] + ATP(4-) [cytosol] + water [cytosol] -> ADP(3-) [cytosol] + D-alanyl-D-alanine zwitterion [cytosol] + hydron [cytosol] + hydrogenphosphate [cytosol]
   Genes: (KJKPBCMM_04229 and KJKPBCMM_04227 and KJKPBCMM_04228 and KJKPBCMM_04225 and KJKPBCMM_04226) or (KJKPBCMM_02287 and KJKPBCMM_02286 and KJKPBCMM_02283 and KJKPBCMM_02285 and KJKPBCMM_02284)

203. sn-glycerol-3-phosphoethanolamine transport via ABC system (periplasm)
   ATP(4-) [cytosol] + glycerophosphatidylethanolamine [periplasm] + water [cytosol] -> ADP(3-) [cytosol] + glycerophosphatidylethanolamine [cytosol] + hydron [cytosol] + hydrogenphosphate [cytosol]
   Genes: KJKPBCMM_04129 and KJKPBCMM_04130 and KJKPBCMM_04132 and KJKPBCMM_04131

204. sn-glycerol-3-phosphocholine transport via ABC system (periplasm)
   ATP(4-) [cytosol] + choline alfoscerate [periplasm] + water [cytosol] -> ADP(3-) [cytosol] + choline alfoscerate [cytosol] + hydron [cytosol] + hydrogenphosphate [cytosol]
   Genes: KJKPBCMM_04129 and KJKPBCMM_04130 and KJKPBCMM_04132 and KJKPBCMM_04131

205. 1,2 diacylglycerol transport via flipping (periplasm to cytoplasm, n-C14:1)
   1,2-di-(7Z-tetradecenoyl)-sn-glycerol [periplasm] -> 1,2-di-(7Z-tetradecenoyl)-sn-glycerol [cytosol]

206. L-Prolinylglycine (Pro-Gly) transport via ABC system (periplasm)
   ATP(4-) [cytosol] + water [cytosol] + L-prolinylglycine zwitterion [periplasm] -> ADP(3-) [cytosol] + hydron [cytosol] + hydrogenphosphate [cytosol] + L-prolinylglycine zwitterion [cytosol]
   Genes: KJKPBCMM_04229 and KJKPBCMM_04227 and KJKPBCMM_04225 and KJKPBCMM_04226 and KJKPBCMM_04228

207. Fructose transport via PEP:Pyr PTS (f6p generating) (periplasm)
   beta-D-fructofuranose [periplasm] + phosphonatoenolpyruvate [cytosol] -> beta-D-fructofuranose 6-phosphate(2-) [cytosol] + pyruvate [cytosol]
   Genes: KJKPBCMM_02618 and KJKPBCMM_02617 and KJKPBCMM_03141 and KJKPBCMM_02619 and KJKPBCMM_03140

208. Glucose-6-phosphate transport via phosphate antiport (periplasm)
   D-glucopyranose 6-phosphate(2-) [periplasm] + 2 hydrogenphosphate [cytosol] -> D-glucopyranose 6-phosphate(2-) [cytosol] + 2 hydrogenphosphate [periplasm]
   Genes: KJKPBCMM_04380

209. (S)-Propane-1,2-diol facilitated transport (periplasm)
   (S)-propane-1,2-diol [periplasm] <-> (S)-propane-1,2-diol [cytosol]

210. D-glucosamine transport via PEP:Pyr PTS (periplasm)
   2-ammonio-2-deoxy-D-glucopyranose [periplasm] + phosphonatoenolpyruvate [cytosol] -> alpha-D-glucosamine 6-phosphate(1-) [cytosol] + pyruvate [cytosol]
   Genes: KJKPBCMM_03140 and KJKPBCMM_03141 and KJKPBCMM_02619 and KJKPBCMM_02617 and KJKPBCMM_02618

211. (R)-Propane-1,2-diol facilitated transport (periplasm)
   (R)-propane-1,2-diol [periplasm] <-> (R)-propane-1,2-diol [cytosol]

212. KDO(2)-lipid IV A transport via ABC system (periplasm)
   ATP(4-) [cytosol] + water [cytosol] + (KDO)2-lipid IVA(6-) [cytosol] -> ADP(3-) [cytosol] + hydron [cytosol] + (KDO)2-lipid IVA(6-) [periplasm] + hydrogenphosphate [cytosol]
   Genes: KJKPBCMM_01748

213. Fructose-6-phosphate transport via phosphate antiport (periplasm)
   beta-D-fructofuranose 6-phosphate(2-) [periplasm] + 2 hydrogenphosphate [cytosol] -> beta-D-fructofuranose 6-phosphate(2-) [cytosol] + 2 hydrogenphosphate [periplasm]
   Genes: KJKPBCMM_04380

214. propanal transport via channel (periplasm)
   propanal [cytosol] <-> propanal [periplasm]

215. D-Glucosamine 6-phosphate transport via phosphate antiport (periplasm)
   alpha-D-glucosamine 6-phosphate(1-) [periplasm] + 2 hydrogenphosphate [cytosol] -> alpha-D-glucosamine 6-phosphate(1-) [cytosol] + 2 hydrogenphosphate [periplasm]
   Genes: KJKPBCMM_04380

216. phosphatidylethanolamine transport via ABC system (n-C16:0, periplasm)
   ATP(4-) [cytosol] + water [cytosol] + 1,2-dihexadecanoyl-sn-glycero-3-phosphoethanolamine zwitterion [cytosol] -> ADP(3-) [cytosol] + hydron [cytosol] + 1,2-dihexadecanoyl-sn-glycero-3-phosphoethanolamine zwitterion [periplasm] + hydrogenphosphate [cytosol]
   Genes: KJKPBCMM_01748

217. 1,2 diacylglycerol transport via flipping (periplasm to cytoplasm, n-C14:0)
   1,2 ditetradecanoylglycerol [periplasm] -> 1,2 ditetradecanoylglycerol [cytosol]

218. 1,2 diacylglycerol transport via flipping (periplasm to cytoplasm, n-C16:0)
   1,2-dipalmitoyl-sn-glycerol [periplasm] -> 1,2-dipalmitoyl-sn-glycerol [cytosol]

219. 1,2 diacylglycerol transport via flipping (periplasm to cytoplasm, n-C18:0)
   1,2-dioctadecanoyl-sn-glycerol [periplasm] -> 1,2-dioctadecanoyl-sn-glycerol [cytosol]

220. phosphatidate transport via ABC system (n-C14:0, periplasm)
   ATP(4-) [cytosol] + water [cytosol] + 1,2-dimyrsitoylphosphatidate(2-) [cytosol] -> ADP(3-) [cytosol] + hydron [cytosol] + 1,2-dimyrsitoylphosphatidate(2-) [periplasm] + hydrogenphosphate [cytosol]
   Genes: KJKPBCMM_01748

221. 1,2 diacylglycerol transport via flipping (periplasm to cytoplasm, n-C12:0)
   1,2-dilauroyl-sn-glycerol [periplasm] -> 1,2-dilauroyl-sn-glycerol [cytosol]

222. 2-Acyl-sn-glycero-3-phosphoethanolamine (n-C14:0) transporter via facilitated diffusion (periplasm)
   PE(0:0/14:0) [periplasm] -> PE(0:0/14:0) [cytosol]
   Genes: KJKPBCMM_03529

223. 2-Acyl-sn-glycero-3-phosphoethanolamine (n-C16:0) transporter via facilitated diffusion (periplasm)
   2-hexadecanoyl-sn-glycero-3-phosphoethanolamine zwitterion [periplasm] -> 2-hexadecanoyl-sn-glycero-3-phosphoethanolamine zwitterion [cytosol]
   Genes: KJKPBCMM_03529

224. 2-Acyl-sn-glycero-3-phosphoethanolamine (n-C18:0) transporter via facilitated diffusion (periplasm)
   2-octadecanoyl-sn-glycero-3-phosphoethanolamine [periplasm] -> 2-octadecanoyl-sn-glycero-3-phosphoethanolamine [cytosol]
   Genes: KJKPBCMM_03529

225. phosphatidylethanolamine transport via ABC system (n-C18:0, periplasm)
   ATP(4-) [cytosol] + water [cytosol] + 1,2-distearoylphosphatidylethanolamine zwitterion [cytosol] -> ADP(3-) [cytosol] + hydron [cytosol] + 1,2-distearoylphosphatidylethanolamine zwitterion [periplasm] + hydrogenphosphate [cytosol]
   Genes: KJKPBCMM_01748

226. L-Cysteinylglycine (Cys-Gly) transport via ABC system (periplasm)
   ATP(4-) [cytosol] + L-cysteinylglycine zwitterion [periplasm] + water [cytosol] -> ADP(3-) [cytosol] + L-cysteinylglycine zwitterion [cytosol] + hydron [cytosol] + hydrogenphosphate [cytosol]
   Genes: KJKPBCMM_04229 and KJKPBCMM_04227 and KJKPBCMM_04228 and KJKPBCMM_04225 and KJKPBCMM_04226

227. 1,2 diacylglycerol transport via flipping (periplasm to cytoplasm, n-C16:1)
   1,2-di-palmitoleoyl-2-sn-glycerol [periplasm] -> 1,2-di-palmitoleoyl-2-sn-glycerol [cytosol]

228. 1,2 diacylglycerol transport via flipping (periplasm to cytoplasm, n-C18:1)
   1,2-di-[(11Z)-octadecenoyl]glycerol [periplasm] -> 1,2-di-[(11Z)-octadecenoyl]glycerol [cytosol]

229. Na+/Propionate symporter (periplasm)
   sodium(1+) [periplasm] + propionate [periplasm] -> sodium(1+) [cytosol] + propionate [cytosol]
   Genes: KJKPBCMM_01851

230. D-xylonate reversible tranposrt (periplasm)
   D-xylonate [periplasm] <-> D-xylonate [cytosol]

231. 2-Deoxy-D-glucose transport via PEP:Pyr PTS (periplasm)
   2-deoxy-D-glucopyranose [periplasm] + phosphonatoenolpyruvate [cytosol] -> 2-deoxy-D-glucopyranose 6-phosphate(2-) [cytosol] + pyruvate [cytosol]
   Genes: KJKPBCMM_03140 and KJKPBCMM_02617 and KJKPBCMM_02619 and KJKPBCMM_03141 and KJKPBCMM_02618

232. arbutin transport via PEP:Pyr PTS (periplasm)
   hydroquinone O-beta-D-glucopyranoside [periplasm] + phosphonatoenolpyruvate [cytosol] -> arbutin 6-phosphate(2-) [cytosol] + pyruvate [cytosol]
   Genes: (KJKPBCMM_00019 and KJKPBCMM_03141 and KJKPBCMM_03140) or (KJKPBCMM_03405 and KJKPBCMM_03141 and KJKPBCMM_03140)

233. pyridoxal import
   pyridoxal [periplasm] -> pyridoxal [cytosol]

234. Na+/ 2,3-Dioxo-L-gulonate symport (periplasm)
   2,3-diketogulonate [periplasm] + sodium(1+) [periplasm] -> 2,3-diketogulonate [cytosol] + sodium(1+) [cytosol]
   Genes: KJKPBCMM_04265 and KJKPBCMM_04267 and KJKPBCMM_04266

235. pyridoxine import
   pyridoxine [periplasm] -> pyridoxine [cytosol]

236. pyridoxamine import
   pyridoxaminium(1+) [periplasm] -> pyridoxaminium(1+) [cytosol]

237. chitobiose transport via PEP:Pyr PTS (periplasm)
   N,N'-diacetylchitobiose [periplasm] + phosphonatoenolpyruvate [cytosol] -> diacetylchitobiose-6'-phosphate(2-) [cytosol] + pyruvate [cytosol]
   Genes: KJKPBCMM_02536 and KJKPBCMM_02535 and KJKPBCMM_02534 and KJKPBCMM_03140 and KJKPBCMM_03141

238. F- efflux transport
   fluoride [cytosol] -> fluoride [periplasm]
   Genes: KJKPBCMM_01315

239. 2,3-dihydroxypropane 1-sulfonate transporter
   3-sulfopropanediol(1-) [cytosol] -> 3-sulfopropanediol(1-) [periplasm]
   Genes: KJKPBCMM_00190

240. sulfoquinovose transporter
   6-sulfo-alpha-D-quinovose(1-) [periplasm] -> 6-sulfo-alpha-D-quinovose(1-) [cytosol]
   Genes: KJKPBCMM_00189

241. Quinate transport (periplasm)
   (-)-quinic acid [periplasm] <-> (-)-quinic acid [cytosol]

242. sn-Glycerol 2-phosphate transport via ABC system (periplasm)
   ATP(4-) [cytosol] + glycerol 2-phosphate(2-) [periplasm] + water [cytosol] -> ADP(3-) [cytosol] + glycerol 2-phosphate(2-) [cytosol] + hydron [cytosol] + hydrogenphosphate [cytosol]
   Genes: KJKPBCMM_04129 and KJKPBCMM_04132 and KJKPBCMM_04130 and KJKPBCMM_04131

243. cystine efflux transport
   L-cystine [cytosol] -> L-cystine [periplasm]
   Genes: KJKPBCMM_00261

244. pseudouridine transport via permease
   pseudouridine [periplasm] -> pseudouridine [cytosol]
   Genes: KJKPBCMM_02908

245. Methane Transport(periplasm)
   methane [cytosol] -> methane [periplasm]

246. copper transport out via permease (no H+)
   copper(1+) [cytosol] -> copper(1+) [periplasm]
   Genes: KJKPBCMM_03967 or KJKPBCMM_01153 or KJKPBCMM_02149 or KJKPBCMM_01256 or KJKPBCMM_00486 or KJKPBCMM_03582 or KJKPBCMM_01614

247. CO2 transporter via diffusion (periplasm)
   carbon dioxide [periplasm] <-> carbon dioxide [cytosol]
   Genes: none (spontaneous)

248. acetaldehyde reversible transport (periplasm)
   acetaldehyde [periplasm] <-> acetaldehyde [cytosol]
   Genes: none (spontaneous)

249. formaldehyde transport via diffusion (periplasm)
   formaldehyde [periplasm] <-> formaldehyde [cytosol]
   Genes: none (spontaneous)

250. h2s transport (periplasm)
   hydrogen sulfide [cytosol] -> hydrogen sulfide [periplasm]
   Genes: none (spontaneous)

251. hydrogen transport diffusion (periplasm)
   dihydrogen [periplasm] <-> dihydrogen [cytosol]
   Genes: none (spontaneous)

252. Methanol reversible transport via diffusion (periplasm)
   methanol [periplasm] <-> methanol [cytosol]
   Genes: none (spontaneous)

253. ethanol reversible transport via diffusion (periplasm)
   ethanol [periplasm] <-> ethanol [cytosol]
   Genes: none (spontaneous)

254. Dimethyl sulfoxide transport via diffusion (periplasm)
   dimethyl sulfoxide [periplasm] <-> dimethyl sulfoxide [cytosol]
   Genes: none (spontaneous)

255. Galactitol transport via PEP:Pyr PTS (periplasm)
   galactitol [periplasm] + phosphonatoenolpyruvate [cytosol] -> galactitol 1-phosphate(2-) [cytosol] + pyruvate [cytosol]
   Genes: GAP

256. methylpshophonic acid abc transporter
   ATP(4-) [cytosol] + water [cytosol] + methylphosphonate(1-) [periplasm] -> ADP(3-) [cytosol] + hydron [cytosol] + methylphosphonate(1-) [cytosol] + hydrogenphosphate [cytosol]
   Genes: GAP

257. L-valine transport via ABC system (periplasm)
   ATP(4-) [cytosol] + water [cytosol] + L-valine zwitterion [periplasm] -> ADP(3-) [cytosol] + hydron [cytosol] + hydrogenphosphate [cytosol] + L-valine zwitterion [cytosol]
   Genes: KJKPBCMM_04136 and KJKPBCMM_04135 and KJKPBCMM_04139 and KJKPBCMM_04134 and KJKPBCMM_04133

258. L-valine transport out via proton antiport (periplasm)
   hydron [periplasm] + L-valine zwitterion [cytosol] -> hydron [cytosol] + L-valine zwitterion [periplasm]
   Genes: (KJKPBCMM_03372 and KJKPBCMM_03371) or KJKPBCMM_00468

259. L-valine reversible transport via proton symport (periplasm)
   hydron [periplasm] + L-valine zwitterion [periplasm] -> hydron [cytosol] + L-valine zwitterion [cytosol]
   Genes: KJKPBCMM_01085

260. L-alanine transport via ABC system (periplasm)
   L-alanine [periplasm] + ATP(4-) [cytosol] + water [cytosol] -> ADP(3-) [cytosol] + L-alanine [cytosol] + hydron [cytosol] + hydrogenphosphate [cytosol]
   Genes: KJKPBCMM_04133 and KJKPBCMM_04135 and KJKPBCMM_04134 and KJKPBCMM_04139 and KJKPBCMM_04136

261. L-alanine export via facilited diffusion
   L-alanine [cytosol] -> L-alanine [periplasm]
   Genes: KJKPBCMM_03360

262. L-alanine transport in via sodium symport (periplasm)
   L-alanine [periplasm] + sodium(1+) [periplasm] -> L-alanine [cytosol] + sodium(1+) [cytosol]
   Genes: KJKPBCMM_00640

263. L-alanine transport in via proton symport (periplasm)
   L-alanine [periplasm] + hydron [periplasm] -> L-alanine [cytosol] + hydron [cytosol]
   Genes: KJKPBCMM_00540 or KJKPBCMM_00457

264. L-cysteine export via ABC system (cytoplasm to periplasm), EC 3.6.3.21
   ATP(4-) [cytosol] + L-cysteine zwitterion [cytosol] + water [cytosol] -> ADP(3-) [cytosol] + L-cysteine zwitterion [periplasm] + hydron [cytosol] + hydrogenphosphate [cytosol]
   Genes: KJKPBCMM_01722 and KJKPBCMM_01721

265. L-cysteine uptake via ABC system (periplasm), EC 3.6.3.21
   ATP(4-) [cytosol] + L-cysteine zwitterion [periplasm] + water [cytosol] -> ADP(3-) [cytosol] + L-cysteine zwitterion [cytosol] + hydron [cytosol] + hydrogenphosphate [cytosol]
   Genes: GAP

266. L-cysteine export via facilitated transport
   L-cysteine zwitterion [cytosol] -> L-cysteine zwitterion [periplasm]
   Genes: KJKPBCMM_03301 or KJKPBCMM_02334

267. L-leucine transport via ABC system (periplasm)
   ATP(4-) [cytosol] + water [cytosol] + L-leucine zwitterion [periplasm] -> ADP(3-) [cytosol] + hydron [cytosol] + L-leucine zwitterion [cytosol] + hydrogenphosphate [cytosol]
   Genes: (KJKPBCMM_04134 and KJKPBCMM_04139 and KJKPBCMM_04136 and KJKPBCMM_04133 and KJKPBCMM_04135) or (KJKPBCMM_04137 and KJKPBCMM_04135 and KJKPBCMM_04134 and KJKPBCMM_04136 and KJKPBCMM_04133)

268. L-leucine transport out via proton antiport (periplasm)
   hydron [periplasm] + L-leucine zwitterion [cytosol] -> hydron [cytosol] + L-leucine zwitterion [periplasm]
   Genes: KJKPBCMM_02598 or KJKPBCMM_00468

269. L-leucine reversible transport via proton symport (periplasm)
   hydron [periplasm] + L-leucine zwitterion [periplasm] -> hydron [cytosol] + L-leucine zwitterion [cytosol]
   Genes: KJKPBCMM_01085

270. L-methionine transport via ABC system (periplasm)
   ATP(4-) [cytosol] + water [cytosol] + L-methionine [periplasm] -> ADP(3-) [cytosol] + hydron [cytosol] + L-methionine [cytosol] + hydrogenphosphate [cytosol]
   Genes: KJKPBCMM_00921 and KJKPBCMM_00920 and KJKPBCMM_00922

271. L-methionine tranport out via proton antiport (periplasm)
   hydron [periplasm] + L-methionine [cytosol] -> hydron [cytosol] + L-methionine [periplasm]
   Genes: KJKPBCMM_02598 or KJKPBCMM_00468

272. L-serine via sodium symport (periplasm)
   sodium(1+) [periplasm] + L-serine [periplasm] -> sodium(1+) [cytosol] + L-serine [cytosol]
   Genes: KJKPBCMM_03775

273. L-serine export via facilitated transport
   L-serine [cytosol] -> L-serine [periplasm]
   Genes: KJKPBCMM_02334

274. L-serine reversible transport via proton symport (periplasm)
   hydron [periplasm] + L-serine [periplasm] -> hydron [cytosol] + L-serine [cytosol]
   Genes: KJKPBCMM_03482 or KJKPBCMM_03800

275. L-isoleucine transport via ABC system (periplasm)
   ATP(4-) [cytosol] + water [cytosol] + L-isoleucine zwitterion [periplasm] -> ADP(3-) [cytosol] + hydron [cytosol] + L-isoleucine zwitterion [cytosol] + hydrogenphosphate [cytosol]
   Genes: KJKPBCMM_04135 and KJKPBCMM_04134 and KJKPBCMM_04139 and KJKPBCMM_04136 and KJKPBCMM_04133

276. L-isoleucine transport out via proton antiport (periplasm)
   hydron [periplasm] + L-isoleucine zwitterion [cytosol] -> hydron [cytosol] + L-isoleucine zwitterion [periplasm]
   Genes: KJKPBCMM_00468

277. L-isoleucine reversible transport via proton symport (periplasm)
   hydron [periplasm] + L-isoleucine zwitterion [periplasm] -> hydron [cytosol] + L-isoleucine zwitterion [cytosol]
   Genes: KJKPBCMM_01085

278. spermidine transport via ABC system (periplasm), EC 3.6.3.31
   ATP(4-) [cytosol] + water [cytosol] + spermidine(3+) [periplasm] -> ADP(3-) [cytosol] + hydron [cytosol] + hydrogenphosphate [cytosol] + spermidine(3+) [cytosol]
   Genes: (KJKPBCMM_01955 and KJKPBCMM_01957 and KJKPBCMM_01956 and KJKPBCMM_01958) or (KJKPBCMM_02240 and KJKPBCMM_02239 and KJKPBCMM_02238 and KJKPBCMM_02237)

279. spermidine transport out via proton antiport (periplasm)
   hydron [periplasm] + spermidine(3+) [cytosol] -> hydron [cytosol] + spermidine(3+) [periplasm]
   Genes: KJKPBCMM_02392 and KJKPBCMM_02391

280. Reduced glutathione via ABC system (periplasm)
   ATP(4-) [cytosol] + glutathionate(1-) [periplasm] + water [cytosol] -> ADP(3-) [cytosol] + glutathionate(1-) [cytosol] + hydron [cytosol] + hydrogenphosphate [cytosol]
   Genes: KJKPBCMM_01637 and KJKPBCMM_01636 and KJKPBCMM_01635 and KJKPBCMM_01638

281. glutathione export via ABC system (cytoplasm to periplasm)
   ATP(4-) [cytosol] + glutathionate(1-) [cytosol] + water [cytosol] -> ADP(3-) [cytosol] + glutathionate(1-) [periplasm] + hydron [cytosol] + hydrogenphosphate [cytosol]
   Genes: KJKPBCMM_01721 and KJKPBCMM_01722

282. glycine transport in via sodium symport (periplasm)
   glycine [periplasm] + sodium(1+) [periplasm] -> glycine [cytosol] + sodium(1+) [cytosol]
   Genes: KJKPBCMM_00640

283. glycine transport via facillitated diffusion
   glycine [cytosol] <-> glycine [periplasm]
   Genes: KJKPBCMM_00244

284. glycine transport in via proton symport (periplasm)
   glycine [periplasm] + hydron [periplasm] -> glycine [cytosol] + hydron [cytosol]
   Genes: KJKPBCMM_02601 or KJKPBCMM_00540

285. psicoselysine transport via proton symport (periplasm)
   hydron [periplasm] + psicosyllysine(1+) [periplasm] -> hydron [cytosol] + psicosyllysine(1+) [cytosol]
   Genes: KJKPBCMM_04048

286. beta-alanine transport in via proton symport (periplasm)
   beta-alanine [periplasm] + hydron [periplasm] -> beta-alanine [cytosol] + hydron [cytosol]
   Genes: KJKPBCMM_00540

287. D-alanine transport in via proton symport (periplasm)
   D-alanine [periplasm] + hydron [periplasm] -> D-alanine [cytosol] + hydron [cytosol]
   Genes: KJKPBCMM_00540

288. thymine transport out via proton antiport (periplasm)
   hydron [periplasm] + thymine [cytosol] -> hydron [cytosol] + thymine [periplasm]

289. ethanolamine transport in via proton symport
   ethanolaminium(1+) [periplasm] + hydron [periplasm] -> ethanolaminium(1+) [cytosol] + hydron [cytosol]

290. L-alanyl-L-glutamate transport in via proton symport (periplasm)
   L-alanyl-L-glutamate(1-) [periplasm] + hydron [periplasm] -> L-alanyl-L-glutamate(1-) [cytosol] + hydron [cytosol]
   Genes: KJKPBCMM_02428 or KJKPBCMM_04176 or KJKPBCMM_00457 or KJKPBCMM_01399

291. L-alanyl-D-glutamate transport in via proton symport (periplasm)
   L-alanyl-D-glutamate(1-) [periplasm] + hydron [periplasm] -> L-alanyl-D-glutamate(1-) [cytosol] + hydron [cytosol]
   Genes: KJKPBCMM_01399 or KJKPBCMM_02428 or KJKPBCMM_04176 or KJKPBCMM_00457

292. Biotin transport via proton symport (periplasm)
   biotinate [periplasm] + hydron [periplasm] -> biotinate [cytosol] + hydron [cytosol]

293. D-tartrate transport via proton symport (3 H) (periplasm)
   3 hydron [periplasm] + D-tartrate(2-) [periplasm] -> 3 hydron [cytosol] + D-tartrate(2-) [cytosol]
   Genes: KJKPBCMM_00448

294. quorum signal AI-2 exporter
   (2R,4S)-2-methyltetrahydrofuran-2,3,3,4-tetrol [cytosol] -> (2R,4S)-2-methyltetrahydrofuran-2,3,3,4-tetrol [periplasm]
   Genes: KJKPBCMM_02393

295. autoinducer-2 ABC transporter
   ATP(4-) [cytosol] + water [cytosol] + (2R,4S)-2-methyltetrahydrofuran-2,3,3,4-tetrol [periplasm] -> ADP(3-) [cytosol] + hydron [cytosol] + (2R,4S)-2-methyltetrahydrofuran-2,3,3,4-tetrol [cytosol] + hydrogenphosphate [cytosol]
   Genes: GAP

296. cholate transport via proton antiport
   Cholate c [cytosol] + hydron [periplasm] -> Cholate c [periplasm] + hydron [cytosol]
   Genes: KJKPBCMM_00698

297. 4-hydroxybenzoate transport out via antiporter
   4-hydroxybenzoate [cytosol] + hydron [periplasm] -> 4-hydroxybenzoate [periplasm] + hydron [cytosol]
   Genes: KJKPBCMM_03918 and KJKPBCMM_03919

298. uric acid transporter
   hydron [periplasm] + 7H-purine-2,6,8-triol [periplasm] -> hydron [cytosol] + 7H-purine-2,6,8-triol [cytosol]
   Genes: KJKPBCMM_03618

299. uridine transport in via proton symport (periplasm)
   hydron [periplasm] + uridine [periplasm] -> hydron [cytosol] + uridine [cytosol]
   Genes: GAP

300. S-methylmethionine permease (periplasm)
   hydron [periplasm] + S-methyl-L-methionine [periplasm] -> hydron [cytosol] + S-methyl-L-methionine [cytosol]
   Genes: GAP

301. L-galactonate transport via proton symport (periplasm)
   L-galactonate [periplasm] + hydron [periplasm] -> L-galactonate [cytosol] + hydron [cytosol]
   Genes: GAP

Subsystem: Transport, Inner Membrane